Transport in an organism or community that the file does not name
Subsystem of iCTH659 (maranasgroup/iCTH669), a genome-scale metabolic model of an organism or community that the file does not name. It holds 56 reactions and 82 genes.
The model file names no subsystems; reactions are grouped by the subsystem or pathway that their identifiers have in BiGG, VMH, KEGG or MetaCyc, so a group may be only a fragment of its pathway.

1. H2s transport (diffusion)
   H2S_c [cytosol] ⇌ H2S_e [extracellular space]

2. meso-Butanediol transport via passive diffusion
   S S 2 3 Butanediol c [cytosol] ⇌ S S 2 3 Butanediol e [extracellular space]

3. (R,R)-Butanediol transport via passive diffusion
   BDOH_c [cytosol] ⇌ BDOH_e [extracellular space]

4. Pyroglutamate transport via passive diffusion
   5 Oxoproline c [cytosol] ⇌ 5 Oxoproline e [extracellular space]

5. inorganic phosphate transporter
   Phosphate_e [extracellular space] → Phosphate_c [cytosol]
   Genes: GenBank_phosphate_transporter_Clo1313_0551

6. L alanine reversible transport via abc system
   ATP_c [cytosol] + H2O_c [cytosol] + L Alanine e [extracellular space] ⇌ L Alanine c [cytosol] + H plus c [cytosol] + Phosphate_c [cytosol] + ADP_c [cytosol]
   Genes: GenBank_spermidine/putrescine_ABC_transporter_ATPase_subunit_Clo1313_1472 or GenBank_binding__protein__dependent_transport_systems_inner_membrane_component_Clo1313_1473 or GenBank_binding__protein__dependent_transport_systems_inner_membrane_component_Clo1313_1474

7. L glutamate transport via ABC system, EC 3.6.3.21
   ATP_c [cytosol] + H2O_c [cytosol] + L Glutamate e [extracellular space] ⇌ ADP_c [cytosol] + H plus c [cytosol] + L Glutamate c [cytosol] + Phosphate_c [cytosol]
   Genes: GenBank_polar_amino_acid_ABC_transporter,_inner_membrane_subunit_Clo1313_0794 or GenBank_polar_amino_acid_ABC_transporter,_inner_membrane_subunit_Clo1313_2953 or GenBank_ABC_transporter_related_protein_Clo1313_0795 or GenBank_ABC_transporter_related_protein_Clo1313_2954

8. L glutamine transport via ABC system, EC 3.6.3.21
   L Glutamine e [extracellular space] + ATP_c [cytosol] + H2O_c [cytosol] ⇌ L Glutamine c [cytosol] + Phosphate_c [cytosol] + ADP_c [cytosol] + H plus c [cytosol]
   Genes: GenBank_urea_ABC_transporter,_ATP__binding_protein_UrtD_Clo1313_2494 or GenBank_ABC_transporter_related_protein_Clo1313_0833 or GenBank_urea_ABC_transporter,_ATP__binding_protein_UrtE_Clo1313_2493

9. L leucinereversible transport via abc system
   ATP_c [cytosol] + H2O_c [cytosol] + L Leucine e [extracellular space] ⇌ Phosphate_c [cytosol] + ADP_c [cytosol] + H plus c [cytosol] + L Leucine c [cytosol]
   Genes: GenBank_inner__membrane_translocator_Clo1313_0079 or GenBank_inner__membrane_translocator_Clo1313_2347 or GenBank_ABC_transporter_related_protein_Clo1313_2472

10. L phenylalanine reversible transport via abc system
   ATP_c [cytosol] + H2O_c [cytosol] + L Phenylalanine e [extracellular space] ⇌ Phosphate_c [cytosol] + ADP_c [cytosol] + H plus c [cytosol] + L Phenylalanine c [cytosol]
   Genes: GenBank_polar_amino_acid_ABC_transporter,_inner_membrane_subunit_Clo1313_0794 or GenBank_ABC_transporter_related_protein_Clo1313_0795 or GenBank_polar_amino_acid_ABC_transporter,_inner_membrane_subunit_Clo1313_2953

11. L proline ABC type transporter
   ATP_c [cytosol] + H2O_c [cytosol] + L Proline e [extracellular space] ⇌ Phosphate_c [cytosol] + ADP_c [cytosol] + H plus c [cytosol] + L Proline c [cytosol]
   Genes: GenBank_spermidine/putrescine_ABC_transporter_ATPase_subunit_Clo1313_1472 or GenBank_binding__protein__dependent_transport_systems_inner_membrane_component_Clo1313_1473 or GenBank_binding__protein__dependent_transport_systems_inner_membrane_component_Clo1313_1474

12. Formate transport in via abc system
   ATP_c [cytosol] + H2O_c [cytosol] + Formate_e [extracellular space] ⇌ Phosphate_c [cytosol] + ADP_c [cytosol] + H plus c [cytosol] + Formate_c [cytosol]

13. L-lactate transport via abc type transporter
   ATP_c [cytosol] + H2O_c [cytosol] + L Lactate e [extracellular space] ⇌ Phosphate_c [cytosol] + ADP_c [cytosol] + H plus c [cytosol] + L Lactate c [cytosol]

14. Pyruvate transport via abc-type transporter
   ATP_c [cytosol] + H2O_c [cytosol] + Pyruvate_e [extracellular space] ⇌ Phosphate_c [cytosol] + ADP_c [cytosol] + H plus c [cytosol] + Pyruvate_c [cytosol]

15. D malate transport via abc system
   ATP_c [cytosol] + H2O_c [cytosol] + L Malate e [extracellular space] ⇌ Phosphate_c [cytosol] + ADP_c [cytosol] + H plus c [cytosol] + L Malate c [cytosol]

16. Fumarate reversible transport via abc system
   ATP_c [cytosol] + H2O_c [cytosol] + Fumarate_e [extracellular space] ⇌ Phosphate_c [cytosol] + ADP_c [cytosol] + H plus c [cytosol] + Fumarate_c [cytosol]

17. Ribose transport via abc system, EC 7.5.2.7
   ATP_c [cytosol] + H2O_c [cytosol] + Ribose_e [extracellular space] ⇌ ADP_c [cytosol] + H plus c [cytosol] + Ribose_c [cytosol] + Phosphate_c [cytosol]
   Genes: GenBank_ABC_transporter_related_protein_Clo1313_0078 or GenBank_ABC_transporter_related_protein_Clo1313_1830

18. polar amino acid transport system via abc system (valine), EC 7.4.2.1
   ATP_c [cytosol] + H2O_c [cytosol] + L Valine e [extracellular space] ⇌ ADP_c [cytosol] + H plus c [cytosol] + L Valine c [cytosol] + Phosphate_c [cytosol]
   Genes: GenBank_ABC_transporter_related_protein_Clo1313_0795 or GenBank_ABC_transporter_related_protein_Clo1313_2954

19. polar amino acid transport system via abc system (aspartate), EC 7.4.2.1
   ATP_c [cytosol] + H2O_c [cytosol] + L Aspartate e [extracellular space] ⇌ ADP_c [cytosol] + H plus c [cytosol] + L Aspartate c [cytosol] + Phosphate_c [cytosol]
   Genes: GenBank_ABC_transporter_related_protein_Clo1313_0795 or GenBank_ABC_transporter_related_protein_Clo1313_2954

20. polar amino acid transport system via abc system (isoleucine), EC 7.4.2.1
   ATP_c [cytosol] + H2O_c [cytosol] + L Isoleucine e [extracellular space] ⇌ ADP_c [cytosol] + H plus c [cytosol] + L Isoleucine c [cytosol] + Phosphate_c [cytosol]
   Genes: GenBank_ABC_transporter_related_protein_Clo1313_0795 or GenBank_ABC_transporter_related_protein_Clo1313_2954

21. spermidine/putrescine transport system via abc system (spermidine), EC 7.6.2.11
   ATP_c [cytosol] + H2O_c [cytosol] + Spermidine_e [extracellular space] ⇌ ADP_c [cytosol] + H plus c [cytosol] + Spermidine_c [cytosol] + Phosphate_c [cytosol]
   Genes: GenBank_spermidine/putrescine_ABC_transporter_ATPase_subunit_Clo1313_1472

22. spermidine/putrescine transport system via abc system (putrescine), EC 7.6.2.11
   ATP_c [cytosol] + H2O_c [cytosol] + Putrescine_e [extracellular space] ⇌ ADP_c [cytosol] + H plus c [cytosol] + Putrescine_c [cytosol] + Phosphate_c [cytosol]
   Genes: GenBank_spermidine/putrescine_ABC_transporter_ATPase_subunit_Clo1313_1472

23. d-methionine transport system via abc system, EC 7.6.2.11
   ATP_c [cytosol] + H2O_c [cytosol] + D Methionine e [extracellular space] ⇌ ADP_c [cytosol] + H plus c [cytosol] + D Methionine c [cytosol] + Phosphate_c [cytosol]
   Genes: GenBank_spermidine/putrescine_ABC_transporter_ATPase_subunit_Clo1313_1472

24. cobalamin transport system via abc system, EC 7.6.2.8
   ATP_c [cytosol] + H2O_c [cytosol] + adenosylcobalamine aka vitain b12 aka coenzyme b12 aka Cobamamide [extracellular space] ⇌ ADP_c [cytosol] + H plus c [cytosol] + adenosylcobalamine aka vitain b12 aka coenzyme b12 [cytosol] + Phosphate_c [cytosol]
   Genes: GenBank_ABC_transporter_related_protein_Clo1313_2426
   MetaNetX MNXR81564

25. arginine/lysine/histidine transporter system via abc system (histidine), EC 7.4.2.1
   ATP_c [cytosol] + H2O_c [cytosol] + L Histidine e [extracellular space] ⇌ ADP_c [cytosol] + H plus c [cytosol] + L Histidine c [cytosol] + Phosphate_c [cytosol]
   Genes: GenBank_ABC_transporter_related_protein_Clo1313_0795 or GenBank_ABC_transporter_related_protein_Clo1313_2954

26. general nucleoside transporter system via abc system (adenosine)
   ATP_c [cytosol] + H2O_c [cytosol] + Adenine_e [extracellular space] ⇌ ADP_c [cytosol] + H plus c [cytosol] + Adenine_c [cytosol] + Phosphate_c [cytosol]
   Genes: GenBank_ABC_transporter_related_protein_Clo1313_2345 and GenBank_inner__membrane_translocator_Clo1313_2346 and GenBank_inner__membrane_translocator_Clo1313_2347

27. general nucleoside transporter system via abc system (cytidine)
   ATP_c [cytosol] + H2O_c [cytosol] + Cytidine_e [extracellular space] ⇌ ADP_c [cytosol] + H plus c [cytosol] + Cytidine_c [cytosol] + Phosphate_c [cytosol]
   Genes: GenBank_ABC_transporter_related_protein_Clo1313_2345 and GenBank_inner__membrane_translocator_Clo1313_2346 and GenBank_inner__membrane_translocator_Clo1313_2347

28. general nucleoside transporter system via abc system (uridine)
   ATP_c [cytosol] + H2O_c [cytosol] + Uridine_e [extracellular space] ⇌ ADP_c [cytosol] + H plus c [cytosol] + Uridine_c [cytosol] + Phosphate_c [cytosol]
   Genes: GenBank_ABC_transporter_related_protein_Clo1313_2345 and GenBank_inner__membrane_translocator_Clo1313_2346 and GenBank_inner__membrane_translocator_Clo1313_2347

29. general nucleoside transporter system via abc system (guanosine)
   ATP_c [cytosol] + H2O_c [cytosol] + Guanosine_e [extracellular space] ⇌ ADP_c [cytosol] + H plus c [cytosol] + Guanosine_c [cytosol] + Phosphate_c [cytosol]
   Genes: GenBank_ABC_transporter_related_protein_Clo1313_2345 and GenBank_inner__membrane_translocator_Clo1313_2346 and GenBank_inner__membrane_translocator_Clo1313_2347

30. general nucleoside transporter system via abc system (thymidine)
   ATP_c [cytosol] + H2O_c [cytosol] + Thymidine_e [extracellular space] ⇌ ADP_c [cytosol] + H plus c [cytosol] + Thymidine_c [cytosol] + Phosphate_c [cytosol]
   Genes: GenBank_ABC_transporter_related_protein_Clo1313_2345 and GenBank_inner__membrane_translocator_Clo1313_2346 and GenBank_inner__membrane_translocator_Clo1313_2347

31. Acetate reversible transport via abc system
   ADP_c [cytosol] + H plus c [cytosol] + Acetate_c [cytosol] + Phosphate_c [cytosol] → ATP_c [cytosol] + H2O_c [cytosol] + Acetate_e [extracellular space]

32. Ammonia uptake via abc system
   ATP_c [cytosol] + H2O_c [cytosol] + NH3_e [extracellular space] → ADP_c [cytosol] + H plus c [cytosol] + NH3_c [cytosol] + Phosphate_c [cytosol]
   Genes: GenBank_glycoside_hydrolase_family_9_Clo1313_1396

33. Energy coupling factor transporter for thiamine
   Thiamin_e [extracellular space] + ATP_c [cytosol] + H2O_c [cytosol] ⇌ ADP_c [cytosol] + H plus c [cytosol] + Phosphate_c [cytosol] + Thiamin_c [cytosol]
   Genes: GenBank_cobalt_transport_protein_Clo1313_0488 and (GenBank_hypothetical_protein_Clo1313_0530 or GenBank_methyl__accepting_chemotaxis_sensory_transducer_Clo1313_0707 or GenBank_transcriptional_repressor,_CopY_family_Clo1313_2485) and (GenBank_Cobalt_ATP__binding_cassette__like_protein_Clo1313_0476 or GenBank_ABC_transporter_related_protein_Clo1313_0487)

34. Energy coupling factor transporter for niacin
   Niacin_e [extracellular space] + ATP_c [cytosol] + H2O_c [cytosol] ⇌ ADP_c [cytosol] + H plus c [cytosol] + Phosphate_c [cytosol] + Niacin_c [cytosol]
   Genes: GenBank_cobalt_transport_protein_Clo1313_0488 and (GenBank_hypothetical_protein_Clo1313_0530 or GenBank_methyl__accepting_chemotaxis_sensory_transducer_Clo1313_0707 or GenBank_transcriptional_repressor,_CopY_family_Clo1313_2485) and (GenBank_Cobalt_ATP__binding_cassette__like_protein_Clo1313_0476 or GenBank_ABC_transporter_related_protein_Clo1313_0487)

35. Energy coupling factor transporter for pantothenate
   R-pantothenate [extracellular space] + ATP_c [cytosol] + H2O_c [cytosol] ⇌ ADP_c [cytosol] + H plus c [cytosol] + Phosphate_c [cytosol] + R-pantothenate [cytosol]
   Genes: GenBank_cobalt_transport_protein_Clo1313_0488 and (GenBank_hypothetical_protein_Clo1313_0530 or GenBank_methyl__accepting_chemotaxis_sensory_transducer_Clo1313_0707 or GenBank_transcriptional_repressor,_CopY_family_Clo1313_2485) and (GenBank_Cobalt_ATP__binding_cassette__like_protein_Clo1313_0476 or GenBank_ABC_transporter_related_protein_Clo1313_0487)

36. Energy coupling factor transporter for riboflavin
   Riboflavin_e [extracellular space] + ATP_c [cytosol] + H2O_c [cytosol] ⇌ ADP_c [cytosol] + H plus c [cytosol] + Phosphate_c [cytosol] + Riboflavin_c [cytosol]
   Genes: GenBank_cobalt_transport_protein_Clo1313_0488 and (GenBank_hypothetical_protein_Clo1313_0530 or GenBank_methyl__accepting_chemotaxis_sensory_transducer_Clo1313_0707 or GenBank_transcriptional_repressor,_CopY_family_Clo1313_2485) and (GenBank_Cobalt_ATP__binding_cassette__like_protein_Clo1313_0476 or GenBank_ABC_transporter_related_protein_Clo1313_0487)

37. (FeFe)-hydrogenase, ferredoxin dependent, membrane-bound, EC 1.12.7.2, 1.12.99.-
   2 Reducedferredoxin_c [cytosol] + 3 H plus c [cytosol] → 2 Oxidizedferredoxin_c [cytosol] + hydrogen gas [cytosol] + H plus e [extracellular space]
   Genes: GenBank_hydrogenase_expression/formation_protein_HypE_Clo1313_0564 or GenBank_hydrogenase_expression/formation_protein_HypD_Clo1313_0565 or GenBank_hydrogenase_assembly_chaperone_hypC/hupF_Clo1313_0566 or GenBank_NiFe_hydrogenase_maturation_protein_HypF_Clo1313_0567 or GenBank_hydrogenase_accessory_protein_HypB_Clo1313_0568 or GenBank_hydrogenase_expression/synthesis_HypA_Clo1313_0569 or GenBank_4Fe__4S_ferredoxin_iron__sulfur_binding_domain__containing_protein_Clo1313_0570 or GenBank_NADH__ubiquinone_oxidoreductase_chain_49kDa_Clo1313_0571 or GenBank_ech_hydrogenase,_subunit_EchD,_putative_Clo1313_0572 or GenBank_NADH_ubiquinone_oxidoreductase_20_kDa_subunit_Clo1313_0573 or GenBank_respiratory__chain_NADH_dehydrogenase_subunit_1_Clo1313_0574 or GenBank_NADH/Ubiquinone/plastoquinone_complex_I_Clo1313_0575 or GenBank_hydrogenase,_Fe__only_Clo1313_1881 or GenBank_hydrogenase,_Fe__only_Clo1313_1791
   KEGG R00019

38. Ferredoxin:NAD oxidoreductase (membrane bound), EC 1.18.1.3
   2 Reducedferredoxin_c [cytosol] + 2 H plus c [cytosol] + NAD_c [cytosol] ⇌ 2 Oxidizedferredoxin_c [cytosol] + H plus e [extracellular space] + NADH_c [cytosol]
   Genes: GenBank_electron_transport_complex,_RnfABCDGE_type,_C_subunit_Clo1313_0061 or GenBank_electron_transport_complex,_RnfABCDGE_type,_D_subunit_Clo1313_0062 or GenBank_electron_transport_complex,_RnfABCDGE_type,_G_subunit_Clo1313_0063 or GenBank_electron_transport_complex,_RnfABCDGE_type,_E_subunit_Clo1313_0064 or GenBank_electron_transport_complex,_RnfABCDGE_type,_A_subunit_Clo1313_0065 or GenBank_electron_transport_complex,_RnfABCDGE_type,_B_subunit_Clo1313_0066
   KEGG R05875

39. potassium/proton antiport
   K plus e [extracellular space] + H plus c [cytosol] ⇌ K plus c [cytosol] + H plus e [extracellular space]
   Genes: GenBank_sodium/hydrogen_exchanger_Clo1313_0346
   MetaNetX MNXR100939

40. Hydrogen transport
   hydrogen gas [cytosol] ⇌ H2_e [extracellular space]

41. Oligo-cellulose (2) transport via ABC system
   ATP_c [cytosol] + CELB_e [extracellular space] + H2O_c [cytosol] → ADP_c [cytosol] + CELB_c [cytosol] + H plus c [cytosol] + Phosphate_c [cytosol]
   Genes: GenBank_binding__protein__dependent_transport_systems_inner_membrane_component_Clo1313_1196 or GenBank_extracellular_solute__binding_protein_family_1_Clo1313_2786 or GenBank_ABC_transporter_related_protein_Clo1313_2554 or GenBank_hypothetical_protein_Clo1313_0077 or GenBank_periplasmic_binding_protein/LacI_transcriptional_regulator_Clo1313_1828

42. Oligo-cellulose (3) transport via ABC system
   ATP_c [cytosol] + Cellotriose_e [extracellular space] + H2O_c [cytosol] → ADP_c [cytosol] + Cellotriose_c [cytosol] + H plus c [cytosol] + Phosphate_c [cytosol]
   Genes: GenBank_binding__protein__dependent_transport_systems_inner_membrane_component_Clo1313_1196 or GenBank_periplasmic_binding_protein/LacI_transcriptional_regulator_Clo1313_1828 or GenBank_hypothetical_protein_Clo1313_0077 or GenBank_extracellular_solute__binding_protein_family_1_Clo1313_2786 or GenBank_extracellular_solute__binding_protein_family_1_Clo1313_1194

43. Oligo-cellulose (4) transport via ABC system
   ATP_c [cytosol] + Cellotetraose_e [extracellular space] + H2O_c [cytosol] → ADP_c [cytosol] + Cellotetraose_c [cytosol] + H plus c [cytosol] + Phosphate_c [cytosol]
   Genes: GenBank_binding__protein__dependent_transport_systems_inner_membrane_component_Clo1313_1196 or GenBank_hypothetical_protein_Clo1313_0077 or GenBank_extracellular_solute__binding_protein_family_1_Clo1313_2786 or GenBank_extracellular_solute__binding_protein_family_1_Clo1313_1194

44. Oligo-cellulose (5) transport via ABC system
   ATP_c [cytosol] + Cellopentaose_e [extracellular space] + H2O_c [cytosol] → ADP_c [cytosol] + Cellopentaose_c [cytosol] + H plus c [cytosol] + Phosphate_c [cytosol]
   Genes: GenBank_binding__protein__dependent_transport_systems_inner_membrane_component_Clo1313_1196 or GenBank_hypothetical_protein_Clo1313_0077 or GenBank_extracellular_solute__binding_protein_family_1_Clo1313_2786 or GenBank_extracellular_solute__binding_protein_family_1_Clo1313_1194

45. Oligo-cellulose (6) transport via ABC system
   ATP_c [cytosol] + Cellohexaose_e [extracellular space] + H2O_c [cytosol] → ADP_c [cytosol] + Cellohexaose_c [cytosol] + H plus c [cytosol] + Phosphate_c [cytosol]
   Genes: GenBank_binding__protein__dependent_transport_systems_inner_membrane_component_Clo1313_1196 or GenBank_hypothetical_protein_Clo1313_0077 or GenBank_extracellular_solute__binding_protein_family_1_Clo1313_2786 or GenBank_extracellular_solute__binding_protein_family_1_Clo1313_1194

46. Urea transport via ABC system
   ATP_c [cytosol] + H2O_c [cytosol] + Urea_e [extracellular space] → ADP_c [cytosol] + H plus c [cytosol] + Phosphate_c [cytosol] + Urea_c [cytosol]
   Genes: GenBank_urea_ABC_transporter,_permease_protein_UrtC_Clo1313_2495 or GenBank_urea_ABC_transporter,_ATP__binding_protein_UrtD_Clo1313_2494 or GenBank_urea_ABC_transporter,_urea_binding_protein_Clo1313_2497 or GenBank_urea_ABC_transporter,_permease_protein_UrtB_Clo1313_2496 or GenBank_urea_ABC_transporter,_ATP__binding_protein_UrtE_Clo1313_2493

47. Magnesium transport via ABC system, EC 3.6.3.2
   ATP_c [cytosol] + H2O_c [cytosol] + Mg_e [extracellular space] → ADP_c [cytosol] + H plus c [cytosol] + Mg_c [cytosol] + Phosphate_c [cytosol]
   Genes: GenBank_NLPA_lipoprotein_Clo1313_2321 or GenBank_Mg2_transporter_protein_CorA_family_protein_Clo1313_2888 or GenBank_amino_acid_adenylation_domain_protein_Clo1313_2577 or GenBank_extracellular_solute__binding_protein_family_3_Clo1313_0391 or GenBank_magnesium_transporter_Clo1313_2610

48. Sulfate transport via ABC system, EC 3.6.3.25
   ATP_c [cytosol] + H2O_c [cytosol] + Sulfate_e [extracellular space] → ADP_c [cytosol] + H plus c [cytosol] + Phosphate_c [cytosol] + Sulfate_c [cytosol]
   Genes: GenBank_spermidine/putrescine_ABC_transporter_ATPase_subunit_Clo1313_1472 or GenBank_ABC_transporter_related_protein_Clo1313_2338 or GenBank_extracellular_solute__binding_protein_family_3_Clo1313_2336 or GenBank_sulfate_ABC_transporter,_periplasmic_sulfate__binding_protein_Clo1313_0114 or GenBank_sulfate_ABC_transporter,_inner_membrane_subunit_CysT_Clo1313_0115 or GenBank_sulfate_ABC_transporter,_inner_membrane_subunit_CysW_Clo1313_0116 or GenBank_sulfate_ABC_transporter,_ATPase_subunit_Clo1313_0117

49. Phosphate transport via ABC system, EC 3.6.3.27
   ATP_c [cytosol] + H2O_c [cytosol] + Phosphate_e [extracellular space] → ADP_c [cytosol] + H plus c [cytosol] + 2 Phosphate_c [cytosol]
   Genes: GenBank_putative_phosphate_transport_regulator_Clo1313_0552

50. Iron (III) transport via ABC system, EC 3.6.3.30
   ATP_c [cytosol] + iron ion (3+ charge) [extracellular space] + H2O_c [cytosol] → ADP_c [cytosol] + Iron (Fe3+) [cytosol] + H plus c [cytosol] + Phosphate_c [cytosol]
   Genes: GenBank_ABC_transporter_related_protein_Clo1313_2426 or GenBank_excinuclease_ABC,_A_subunit_Clo1313_1916 or GenBank_ABC_transporter_related_protein_Clo1313_0378 or GenBank_oligopeptide/dipeptide_ABC_transporter,_ATPase_subunit_Clo1313_0511 or GenBank_ABC_transporter_related_protein_Clo1313_1689 or GenBank_ABC__3_protein_Clo1313_1688 or GenBank_sulfate_ABC_transporter,_ATPase_subunit_Clo1313_0117 or GenBank_ABC_transporter_related_protein_Clo1313_2472 or GenBank_periplasmic_solute_binding_protein_Clo1313_1690 or GenBank_ABC_transporter_related_protein_Clo1313_0833 or GenBank_Cobalt_ATP__binding_cassette__like_protein_Clo1313_0476 or GenBank_S__layer_domain__containing_protein_Clo1313_0084 or GenBank_extracellular_solute__binding_protein_family_3_Clo1313_0391

51. Sodium transport via ABC system
   ATP_c [cytosol] + H2O_c [cytosol] + Na plus e [extracellular space] → Na plus c [cytosol] + Phosphate_c [cytosol] + ADP_c [cytosol] + H plus c [cytosol]
   Genes: GenBank_ABC_transporter_transmembrane_region_Clo1313_1824 or GenBank_oligopeptide/dipeptide_ABC_transporter,_ATPase_subunit_Clo1313_0512

52. Fucose transport via ABC system
   ATP_c [cytosol] + L Fucose c [extracellular space] + H2O_c [cytosol] → ADP_c [cytosol] + L Fucose c [cytosol] + H plus c [cytosol] + Phosphate_c [cytosol]
   Genes: (GenBank_extracellular_solute__binding_protein_family_1_Clo1313_1167 or GenBank_extracellular_solute__binding_protein_family_1_Clo1313_1194 or GenBank_extracellular_solute__binding_protein_family_1_Clo1313_2786 or GenBank_extracellular_solute__binding_protein_family_1_Clo1313_2628) and (GenBank_binding__protein__dependent_transport_systems_inner_membrane_component_Clo1313_1195 or GenBank_binding__protein__dependent_transport_systems_inner_membrane_component_Clo1313_1196 or GenBank_binding__protein__dependent_transport_systems_inner_membrane_component_Clo1313_2784 or GenBank_binding__protein__dependent_transport_systems_inner_membrane_component_Clo1313_2783) and GenBank_ABC_transporter_related_protein_Clo1313_2554

53. D-Glucose transport via ABC system, EC 3.6.3.17
   ATP_c [cytosol] + D Glucose c [extracellular space] + H2O_c [cytosol] → ADP_c [cytosol] + D Glucose c [cytosol] + H plus c [cytosol] + Phosphate_c [cytosol]
   Genes: (GenBank_extracellular_solute__binding_protein_family_1_Clo1313_1167 or GenBank_extracellular_solute__binding_protein_family_1_Clo1313_1194 or GenBank_extracellular_solute__binding_protein_family_1_Clo1313_2786 or GenBank_extracellular_solute__binding_protein_family_1_Clo1313_2628) and (GenBank_binding__protein__dependent_transport_systems_inner_membrane_component_Clo1313_1195 or GenBank_binding__protein__dependent_transport_systems_inner_membrane_component_Clo1313_1196 or GenBank_binding__protein__dependent_transport_systems_inner_membrane_component_Clo1313_2784 or GenBank_binding__protein__dependent_transport_systems_inner_membrane_component_Clo1313_2783) and GenBank_ABC_transporter_related_protein_Clo1313_2554

54. Sorbitol transport via ABC system
   ATP_c [cytosol] + H2O_c [cytosol] + Sorbitol_c [extracellular space] → ADP_c [cytosol] + H plus c [cytosol] + Phosphate_c [cytosol] + Sorbitol_c [cytosol]
   Genes: (GenBank_extracellular_solute__binding_protein_family_1_Clo1313_1167 or GenBank_extracellular_solute__binding_protein_family_1_Clo1313_1194 or GenBank_extracellular_solute__binding_protein_family_1_Clo1313_2786 or GenBank_extracellular_solute__binding_protein_family_1_Clo1313_2628) and (GenBank_binding__protein__dependent_transport_systems_inner_membrane_component_Clo1313_1195 or GenBank_binding__protein__dependent_transport_systems_inner_membrane_component_Clo1313_1196 or GenBank_binding__protein__dependent_transport_systems_inner_membrane_component_Clo1313_2784 or GenBank_binding__protein__dependent_transport_systems_inner_membrane_component_Clo1313_2783) and GenBank_ABC_transporter_related_protein_Clo1313_2554

55. Fructose transport via ABC system, EC 7.5.2.-
   ATP_c [cytosol] + D Fructose c [extracellular space] + H2O_c [cytosol] → ADP_c [cytosol] + D Fructose c [cytosol] + H plus c [cytosol] + Phosphate_c [cytosol]
   Genes: (GenBank_extracellular_solute__binding_protein_family_1_Clo1313_1167 or GenBank_extracellular_solute__binding_protein_family_1_Clo1313_1194 or GenBank_extracellular_solute__binding_protein_family_1_Clo1313_2786 or GenBank_extracellular_solute__binding_protein_family_1_Clo1313_2628) and (GenBank_binding__protein__dependent_transport_systems_inner_membrane_component_Clo1313_1195 or GenBank_binding__protein__dependent_transport_systems_inner_membrane_component_Clo1313_1196 or GenBank_binding__protein__dependent_transport_systems_inner_membrane_component_Clo1313_2784 or GenBank_binding__protein__dependent_transport_systems_inner_membrane_component_Clo1313_2783) and GenBank_ABC_transporter_related_protein_Clo1313_2554

56. Acetate diffusion
   Acetate_c [cytosol] → Acetate_e [extracellular space]